Reactions with no subsystem in Deinococcus proteolyticus (strain ATCC 35074 / DSM 20540 / JCM 6276 / NBRC 101906 / NCIMB 13154 / VKM Ac-1939 / CCM 2703) (part 5 of 5)
Subsystem of Path2Models BMID000000141301, a genome-scale metabolic model of Deinococcus proteolyticus (strain ATCC 35074 / DSM 20540 / JCM 6276 / NBRC 101906 / NCIMB 13154 / VKM Ac-1939 / CCM 2703). It holds 671 reactions and 433 genes.

reaction | equation | compartment | EC | gene rule | PMID
MNXR64198_i | thioredoxin ⇌ thioredoxin disulfide + 2 e(-) | intracellular | - | - | -
MNXR24306_i | a polycistronic tRNA precursor ⇌ a polycistronic tRNA precursor + a tRNA precursor with a 5' extension and a long 3' trailer | intracellular | 3.1.26.12 | - | -
superoxide:superoxide oxidoreductase | 2 H(+) + 2 superoxide ⇌ hydrogen peroxide + dioxygen | intracellular | 1.15.1.1 | MetaCyc_GCFA_1015_MONOMER | -
MNXR22215_i | 2 Fe(2+) + 2 dioxygen ⇌ 2 Fe(3+) + 2 superoxide | intracellular | - | - | -
MNXR62621_i | H(+) + Fe(2+) + hydrogen peroxide ⇌ Fe(3+) + H2O + hydroxyl | intracellular | - | - | -
MNXR62372_i | H(+) + 8-oxo-dGTP ⇌ dGTP(3-) + hydroxyl | intracellular | - | - | -
MNXR62371_i | H(+) + 8-oxo-GTP ⇌ GTP + hydroxyl | intracellular | - | - | -
MNXR61914_i | 2 H2O + 4 ferricytochrome c ⇌ 4 a reduced c-type cytochrome + dioxygen | intracellular | 1.9.3.1 | MetaCyc_GCFA_221_MONOMER or MetaCyc_GCFA_1814_MONOMER or MetaCyc_GCFA_1815_MONOMER or MetaCyc_GCFA_220_MONOMER | -
MNXR61920_i | 2 H(+) + 2 a reduced c-type cytochrome + pyruvate ⇌ 2 ferricytochrome c + (R)-lactate | intracellular | 1.1.2.4 | MetaCyc_GCFA_2098_MONOMER or MetaCyc_GCFA_491_MONOMER | -
MNXR61915_i | 2 H2O + 2 ferricytochrome c ⇌ 2 a reduced c-type cytochrome + hydrogen peroxide | intracellular | 1.11.1.5 | MetaCyc_GCFA_965_MONOMER | -
MNXR26753_i | 2 plastoquinol-9 + dioxygen ⇌ 2 plastoquinone-9 + 2 H2O + 4 hnu | intracellular | 1.10.3.9 | - | -
MNXR22015_i | plastoquinol-9 + 9,9',15-tri-cis-zeta-carotene ⇌ plastoquinone-9 + 15,9'-di-cis-phytofluene | intracellular | 1.3.5.5 | MetaCyc_GCFA_1421_MONOMER | -
MNXR22014_i | plastoquinol-9 + 15,9'-di-cis-phytofluene ⇌ plastoquinone-9 + 15-cis-phytoene | intracellular | 1.3.5.5 | MetaCyc_GCFA_1421_MONOMER | -
MNXR21412_i | 2 plastoquinol-9 + 9,9',15-tri-cis-zeta-carotene ⇌ 2 plastoquinone-9 + 15-cis-phytoene | intracellular | 1.3.5.5 | MetaCyc_GCFA_1421_MONOMER | -
Plastoquinol:oxidized-plastocyanin oxidoreductase | 2 H(+) + plastoquinol-9 + 2 an oxidized plastocyanin ⇌ 4 H(+) + plastoquinone-9 + 2 a reduced plastocyanin | intracellular | 1.10.9.1, 1.10.99.1 | - | -
plastocyanin:ferredoxin oxidoreductase (light-dependent) | reduced ferredoxin + an oxidized plastocyanin ⇌ oxidized ferredoxin + hnu + a reduced plastocyanin | intracellular | 1.97.1.12 | - | -
MNXR5047_i | H2O + thiamine(1+) monophosphate(2-) ⇌ thiamine(1+) + phosphate | intracellular | 3.1.3.2 | - | -
MNXR57101_i | H(+) + AMP + Thiamine diphosphate ⇌ ATP + thiamine(1+) | intracellular | 2.7.6.2 | MetaCyc_GCFA_1152_MONOMER | -
MNXR63856_i | sn-glycerol 1-phosphate(2-) + a diacylglycerol prolipoprotein ⇌ a prolipoprotein + sn-glycerol 3-phosphate(2-) | intracellular | - | MetaCyc_GCFA_572_MONOMER | -
MNXR55516_i | Ubiquinone-8 + sn-glycerol 3-phosphate(2-) ⇌ ubiquinol-8 + glycerone phosphate | intracellular | 1.1.5.3, 1.1.99.5 | MetaCyc_GCFA_1136_MONOMER | -
MNXR21689_i | fluoroacetaldehyde + glycerone phosphate ⇌ 5-fluoro-5-deoxy-d-ribulose-1-phosphate | intracellular | - | - | -
MNXR21688_i | 5-fluoro-5-deoxy-D-ribose-1-phosphate ⇌ 5-fluoro-5-deoxy-d-ribulose-1-phosphate | intracellular | 5.3.1.- | - | -
MNXR49865_i | glycerone phosphate + an electron-transfer-related quinol ⇌ an electron-transfer-related quinone + sn-glycerol 3-phosphate(2-) | intracellular | 1.1.5.3 | MetaCyc_GCFA_1136_MONOMER | -
R07465 | 2-iminoacetate + C15815 + L-tyrosine zwitterion ⇌ 4-methyl-5-(2-phosphonatooxyethyl)thiazole(2-) | intracellular | - | Deipr_2074 | -
R07464 | 4-methyl-5-(2-phosphonatooxyethyl)thiazole(2-) ⇌ C15815 + 1-deoxy-D-xylulose 5-phosphate(2-) + L-tyrosine zwitterion | intracellular | - | Deipr_2074 | -
RXN-14047 | citrate ⇌ D-threo-isocitrate(3-) | intracellular | - | MetaCyc_GCFA_1183_MONOMER | -
MNXR20332_i | a cis-3-enoyl-CoA ⇌ a trans-2-enoyl-CoA | intracellular | 5.3.3.8 | - | -
MNXR22911_i | H2O + a trans-2-enoyl-CoA ⇌ a (3R)-3-hydroxyacyl-CoA | intracellular | 4.2.1.119 | MetaCyc_GCFA_19_MONOMER or MetaCyc_GCFA_314_MONOMER | -
MNXR22956_i | a cis-2-enoyl-CoA + H2O ⇌ a (3R)-3-hydroxyacyl-CoA | intracellular | 4.2.1.17 | MetaCyc_GCFA_19_MONOMER or MetaCyc_GCFA_314_MONOMER | -
MNXR24841_i | H2O + alpha,alpha-trehalose 6-phosphate(2-) ⇌ beta-D-glucose + beta-D-glucose 6-phosphate(2-) | intracellular | 3.2.1.93 | MetaCyc_GCFA_456_MONOMER | -
3-mercaptopyruvate:cyanide sulfurtransferase | H(+) + pyruvate + isothiocyanic acid ⇌ H(+) + 3-mercaptopyruvate + hydrogen cyanide | intracellular | 2.8.1.2 | MetaCyc_GCFA_375_MONOMER | -
MNXR24752_i | H(+) + methanol + salicylate ⇌ methyl salicylate + H2O | intracellular | 3.1.1.1 | MetaCyc_GCFA_2588_MONOMER or MetaCyc_GCFA_536_MONOMER or MetaCyc_GCFA_1598_MONOMER | -
MNXR62209_i | H2O + methyl (-)-jasmonate ⇌ H(+) + methanol + jasmonate | intracellular | 3.1.1.1 | MetaCyc_GCFA_2588_MONOMER or MetaCyc_GCFA_536_MONOMER or MetaCyc_GCFA_1598_MONOMER | -
MNXR21002_i | H(+) + methanol + indole-3-acetate ⇌ methyl indole-3-acetate + H2O | intracellular | 3.1.1.1 | MetaCyc_GCFA_2588_MONOMER or MetaCyc_GCFA_536_MONOMER or MetaCyc_GCFA_1598_MONOMER | -
MNXR62026_i | (6S)-5,6,7,8-tetrahydrofolate + N-formylmethionyl-tRNA(fMet) ⇌ 10-formyltetrahydrofolate(2-) + L-methionyl-tRNA(fMet) | intracellular | 2.1.2.9 | MetaCyc_GCFA_1762_MONOMER | -
MNXR61613_i | pyruvate + 3'-phospho-L-histidine ⇌ a [protein]-L-histidine + phosphoenolpyruvate | intracellular | 2.7.3.9 | MetaCyc_GCFA_2278_MONOMER or MetaCyc_GCFA_2153_MONOMER | -
MNXR19579_i | H(+) + a protein N-phospho-L-histidine + ADP ⇌ ATP + a [protein]-L-histidine | intracellular | 2.7.13.3 | MetaCyc_GCFA_2311_MONOMER or MetaCyc_GCFA_138_MONOMER or MetaCyc_GCFA_393_MONOMER or MetaCyc_GCFA_893_MONOMER | -
MNXR62005_i | 3'-phospho-L-histidine + alpha-lactose ⇌ lactose 6-phosphate + a [protein]-L-histidine | intracellular | 2.7.1.69 | MetaCyc_GCFA_2151_MONOMER or MetaCyc_GCFA_455_MONOMER or MetaCyc_GCFA_972_MONOMER | -
MNXR61950_i | H2O + a [protein]-L-histidine + D-fructofuranose 1-phosphate(2-) ⇌ keto-D-fructose + 3'-phospho-L-histidine | intracellular | 2.7.1.69 | MetaCyc_GCFA_2151_MONOMER or MetaCyc_GCFA_455_MONOMER or MetaCyc_GCFA_972_MONOMER | -
MNXR37417_i | H(+) + ADP + beta-D-fructofuranose 6-phosphate(2-) ⇌ keto-D-fructose + ATP | intracellular | 2.7.1.4 | MetaCyc_GCFA_973_MONOMER | -
MNXR61610_i | sucrose + 3'-phospho-L-histidine ⇌ a [protein]-L-histidine + sugar phosphate | intracellular | 2.7.1.69 | MetaCyc_GCFA_2151_MONOMER or MetaCyc_GCFA_455_MONOMER or MetaCyc_GCFA_972_MONOMER | -
MNXR22800_i | 2 a biotinylated [BCCP monomer] ⇌ a biotinylated [BCCP dimer] | intracellular | - | - | -
MNXR61801_i | a cleaved type IV prepillin + a peptide ⇌ a type IV prepillin | intracellular | 3.4.23.43 | MetaCyc_GCFA_2060_MONOMER | -
citrate hydroxymutase | isocitrate(3-) ⇌ citrate | intracellular | 4.2.1.3 | Deipr_1153 | -
3-isopropylmalate dehydratase | (2S)-2-isopropylmalate(2-) ⇌ (2R,3S)-3-isopropylmalate(2-) | intracellular | 4.2.1.33 | Deipr_0565 or Deipr_0566 or MetaCyc_GCFA_585_MONOMER | -
MNXR49336_i | peptidylproline (ω = 180) ⇌ peptidylproline (ω = 0) | intracellular | 5.2.1.8 | MetaCyc_GCFA_185_MONOMER or MetaCyc_GCFA_735_MONOMER or MetaCyc_GCFA_749_MONOMER or MetaCyc_GCFA_1484_MONOMER or MetaCyc_GCFA_12_MONOMER or MetaCyc_GCFA_528_MONOMER or MetaCyc_GCFA_1493_MONOMER | -
MNXR62102_i | ATP + cob(I)yrinate a,c-diamide ⇌ adenosylcob(III)yrinate a,c-diamide + triphosphate(4-) | intracellular | 2.5.1.17 | MetaCyc_GCFA_2662_MONOMER or MetaCyc_GCFA_927_MONOMER | -
MNXR63873_i | single-stranded DNA ⇌ a short RNA Segment | intracellular | 2.7.7.- | MetaCyc_GCFA_2540_MONOMER or MetaCyc_GCFA_2015_MONOMER | -
MNXR20475_i | H(+) + a kanamycin-3-phosphate + ADP ⇌ kanamycins + ATP | intracellular | 2.7.1.95 | MetaCyc_GCFA_730_MONOMER or MetaCyc_GCFA_1984_MONOMER or MetaCyc_GCFA_1992_MONOMER | -
MNXR20312_i | a protein with oxidized disulfide bonds ⇌ a protein with reduced sulfide groups | intracellular | - | MetaCyc_GCFA_2478_MONOMER or MetaCyc_GCFA_971_MONOMER or MetaCyc_GCFA_1955_MONOMER | -
MNXR62226_i | glycolaldehyde + 2-amino-6-(hydroxymethyl)-7,8-dihydropteridin-4-ol ⇌ 7,8-dihydromonapterin | intracellular | 4.1.2.25 | MetaCyc_GCFA_1948_MONOMER | -
beta-Lactamhydrolase | beta-lactam + H2O ⇌ a substituted β-amino acid | intracellular | 3.5.2.6 | MetaCyc_GCFA_2261_MONOMER or MetaCyc_GCFA_253_MONOMER or MetaCyc_GCFA_1234_MONOMER or MetaCyc_GCFA_1937_MONOMER | -
MNXR63871_i | ADP + single-stranded DNA + phosphate ⇌ a supercoiled duplex DNA + ATP | intracellular | - | MetaCyc_GCFA_2715_MONOMER or MetaCyc_GCFA_2716_MONOMER or MetaCyc_GCFA_2411_MONOMER or MetaCyc_GCFA_2458_MONOMER or MetaCyc_GCFA_2562_MONOMER or MetaCyc_GCFA_834_MONOMER or MetaCyc_GCFA_913_MONOMER or MetaCyc_GCFA_1132_MONOMER or MetaCyc_GCFA_1413_MONOMER or MetaCyc_GCFA_1860_MONOMER | -
MNXR24138_i | a DNA containing a apyrimidinic site ⇌ a damaged DNA pyrimidine | intracellular | 4.2.99.18 | MetaCyc_GCFA_1368_MONOMER | -
MNXR20028_i | a 3'-terminal unsaturated sugar + a 5'-phosphopolynucleotide ⇌ a DNA containing abasic site | intracellular | 4.2.99.18 | MetaCyc_GCFA_1368_MONOMER | -
MNXR24324_i | AMP + RNase II substrate with no poly-A tail ⇌ RNase II poly-A substrate mRNA | intracellular | 3.1.13.1 | MetaCyc_GCFA_1796_MONOMER | -
MNXR19906_i | cleaved repressor LexA ⇌ repressor LexA | intracellular | 3.4.21.88 | MetaCyc_GCFA_1703_MONOMER | -
MNXR21182_i | 4 H2O + 2 a peptidoglycan dimer (mycobacteria) ⇌ H(+) + a peptidoglycan with D,D cross-links (mycobacteria) + 4 D-alanine zwitterion + ω, mono-trans,octa-cis-decaprenyl diphosphate | intracellular | - | MetaCyc_GCFA_877_MONOMER | -
MNXR21372_i | H(+) + ω, mono-trans,octa-cis-decaprenyl diphosphate + a peptidoglycan dimer (mycobacteria) ⇌ 2 N-acetylglucosamine--N-acetylmuramyl-(pentapeptide) pyrophosphoryl-decaprenol | intracellular | 2.4.1.- | MetaCyc_GCFA_877_MONOMER | -
MNXR62270_i | H(+) + N-acetylglucosamine--N-acetylmuramyl-(pentapeptide) pyrophosphoryl-decaprenol + UDP ⇌ N-acetylmuramoyl-pentapeptide-diphospho-decaprenol + UDP-N-acetyl-alpha-D-glucosamine(2-) | intracellular | 2.4.1.227 | MetaCyc_GCFA_1834_MONOMER | -
MNXR62269_i | UDP-N-acetylmuramoyl-L-alanyl-D-glutamyl-6-carboxy-L-lysyl-D-alanyl-D-alanine + trans,octacis-decaprenyl phosphate ⇌ N-acetylmuramoyl-pentapeptide-diphospho-decaprenol + UMP(2-) | intracellular | 2.7.8.- | MetaCyc_GCFA_1143_MONOMER | -
MNXR61617_i | UMP(2-) + α-D-galactosyl-diphosphoundecaprenol ⇌ ditrans,octacis-undecaprenyl phosphate + UDP-alpha-D-galactose | intracellular | 2.7.8.6 | MetaCyc_GCFA_2118_MONOMER | -
MNXR37391_i | ditrans,octacis-undecaprenyl phosphate + UDP-N-acetylmuramoyl-L-alanyl-γ-D-glutamyl-L-lysyl-D-alanine ⇌ N-acetylmuramoyl-L-alanyl-γ-D-glutamyl-L-lysyl- D-alanyl-diphosphoundecaprenol + UMP(2-) | intracellular | 2.7.8.13 | MetaCyc_GCFA_1143_MONOMER | -
MNXR62354_i | H(+) + N-acetylmuramoyl-L-alanyl-D-glutamyl-L-lysyl-D-alanine-diphosphoundecaprenyl-N-acetylglucosamine + UDP ⇌ N-acetylmuramoyl-L-alanyl-γ-D-glutamyl-L-lysyl- D-alanyl-diphosphoundecaprenol + UDP-N-acetyl-alpha-D-glucosamine(2-) | intracellular | 2.4.1.227 | MetaCyc_GCFA_1834_MONOMER | -
MNXR36198_i | UDP-N-acetylmuramoyl-L-alanyl-gamma-D-glutamyl-L-lysyl-D-alanyl-D-alanine(3-) + ditrans,octacis-undecaprenyl phosphate ⇌ undecaprenyldiphosphonato-N-acetylmuramoyl-L-alanyl-D-gamma-glutamyl-L-lysyl-D-alanyl-D-alanine + UMP(2-) | intracellular | 2.7.8.13 | MetaCyc_GCFA_1143_MONOMER | -
RXN-14025 | UMP(2-) + H2O ⇌ uridine + phosphate | intracellular | - | - | -
MNXR21181_i | 4 H2O + 2 a peptidoglycan dimer (mycobacteria) ⇌ H(+) + a peptidoglycan with L,D cross-links (mycobacteria) + 4 D-alanine zwitterion + ω, mono-trans,octa-cis-decaprenyl diphosphate | intracellular | - | - | -
UDP-N-acetylmuramoyl-L-alanyl-D-glutamyl-6-carboxy-L-lysyl-D-alanyl-D-alanine carboxypeptidase | D-alanine zwitterion + UDP-N-acetylmuramoyl-L-alanyl-D-glutamyl-meso-2,6-diaminoheptanedioate-D-alanine(4-) ⇌ UDP-N-acetylmuramoyl-L-alanyl-D-glutamyl-6-carboxy-L-lysyl-D-alanyl-D-alanine + H2O | intracellular | 3.4.17.8 | MetaCyc_GCFA_27_MONOMER | -
MNXR62348_i | a peptidoglycan dimer (meso-diaminopimelate containing) + 2 H2O ⇌ a peptidoglycan with D,D cross-links (meso-diaminopimelate containing) + 2 D-alanine zwitterion + Undecaprenyl diphosphate | intracellular | 3.4.16.4 | MetaCyc_GCFA_27_MONOMER | -
MNXR62358_i | H(+) + a peptidoglycan with D,D cross-link (E. faecium) + 4 D-alanine zwitterion + Undecaprenyl diphosphate ⇌ 2 a peptidoglycan dimer (E. faeciums) + 3 H2O | intracellular | 3.4.16.4 | MetaCyc_GCFA_27_MONOMER | -
MNXR62357_i | H(+) + a peptidoglycan dimer (E. faeciums) + Undecaprenyl diphosphate ⇌ 2 N-acetylmuramoyl-L-alanyl-D-isoglutaminyl-N-(β-D-asparaginyl)-L-lysyl-D-alanyl-D-alanine-diphosphoundecaprenyl-N-acetylglucosamine | intracellular | 2.4.1.129 | MetaCyc_GCFA_877_MONOMER or MetaCyc_GCFA_937_MONOMER | -
MNXR62278_i | H(+) + a peptidoglycan with D,D cross-link (S. aureus) + 4 D-alanine zwitterion + Undecaprenyl diphosphate ⇌ 2 a peptidoglycan dimer (S. aureus) + 3 H2O | intracellular | 3.4.16.4 | MetaCyc_GCFA_27_MONOMER | -
MNXR62347_i | H(+) + a peptidoglycan dimer (S. aureus) + Undecaprenyl diphosphate ⇌ 2 undecaprenyldiphospho-N-acetyl-(N-acetylglucosaminyl)muramoyl-L-alanyl-D-isoglutaminyl-(glycyl)5-L-lysyl-D-alanyl-D-alanine | intracellular | 2.4.1.129 | MetaCyc_GCFA_877_MONOMER or MetaCyc_GCFA_937_MONOMER | -
MNXR35070_i | D-alanine zwitterion + UDP-N-acetylmuramoyl-L-alanyl-γ-D-glutamyl-L-lysyl-D-alanine ⇌ UDP-N-acetylmuramoyl-L-alanyl-gamma-D-glutamyl-L-lysyl-D-alanyl-D-alanine(3-) + H2O | intracellular | 3.4.17.14 | MetaCyc_GCFA_27_MONOMER | -
MNXR26369_i | H(+) + UDP-N-acetylmuramoyl-L-alanyl-gamma-D-glutamyl-L-lysyl-D-alanyl-D-alanine(3-) + ADP + phosphate ⇌ ATP + D-alanyl-D-alanine + UDP-N-acetylmuramoyl-L-alanyl-D-gamma-glutamyl-L-lysine(3-) | intracellular | 6.3.2.10 | MetaCyc_GCFA_713_MONOMER | -
MNXR19851_i | D-alanine zwitterion + a N-acetylglucosamine--N-acetylmuramyl-(tetrapeptide) pyrophosphoryl-undecaprenol ⇌ a lipid II + H2O | intracellular | 3.4.16.4 | MetaCyc_GCFA_27_MONOMER | -
MNXR61525_i | undecaprenyldiphosphonato-N-acetyl-(N-acetylglucosaminyl)muramoyl-L-alanyl-gamma-D-glutamyl-L-lysyl-D-alanyl-D-alanine + peptidoglycan ⇌ peptidoglycan + Undecaprenyl diphosphate | intracellular | 2.4.1.129 | MetaCyc_GCFA_877_MONOMER or MetaCyc_GCFA_937_MONOMER | -
MNXR62355_i | H(+) + a peptidoglycan dimer (tetrapeptide) + Undecaprenyl diphosphate ⇌ 2 N-acetylmuramoyl-L-alanyl-D-isoglutaminyl-N-(β-D-asparaginyl)-L-lysyl-D-alanine-diphosphoundecaprenyl-N-acetylglucosamine | intracellular | 2.4.1.129 | MetaCyc_GCFA_877_MONOMER or MetaCyc_GCFA_937_MONOMER | -
MNXR63920_i | H(+) + a peptidoglycan dimer (meso-diaminopimelate containing) + Undecaprenyl diphosphate ⇌ 2 N-acetylmuramoyl-L-alanyl-D-glutamyl-meso-2,6-diaminopimelyl-D-alanyl-D-alanine-diphosphoundecaprenyl-N-acetylglucosamine | intracellular | 2.4.1.129 | MetaCyc_GCFA_877_MONOMER or MetaCyc_GCFA_937_MONOMER | -
MNXR56429_i | H(+) + serine zwitterion + phosphate ⇌ H(+) + O-phosphonatooxyserine(2-) + H2O | intracellular | 3.1.3.3 | MetaCyc_GCFA_2614_MONOMER | -
D-ribose pyranase | beta-D-ribopyranose ⇌ beta-D-ribose | intracellular | 5.-.-.-, 5.4.99.-, 5.5.1.n1 | MetaCyc_GCFA_1510_MONOMER | -
MNXR20037_i | a cis-Δ3-decenoyl-[acp] ⇌ a trans-Δ2-decenoyl-[acp] | intracellular | 5.3.3.14 | - | -
MNXR63595_i | AMP + a [lipoyl-carrier protein] N6-lipoyl-L-lysine ⇌ lipoyl-AMP(1-) + lipoylprotein | intracellular | 2.7.7.63 | MetaCyc_GCFA_1489_MONOMER | -
MNXR20567_i | H(+) + N-acetyl-D-glucosamine 6-phosphate + ADP ⇌ N-acetyl-beta-D-glucosamine + ATP | intracellular | 2.7.1.59 | - | -
MNXR61645_i | double-stranded DNA ⇌ a 5' phosphodinucleotide + a 5'-phosphooligonucleotide | intracellular | 3.1.21.1 | MetaCyc_GCFA_2714_MONOMER or MetaCyc_GCFA_2345_MONOMER or MetaCyc_GCFA_2560_MONOMER or MetaCyc_GCFA_1483_MONOMER | -
MNXR63859_i | double-stranded DNA ⇌ a 5'-phosphooligonucleotide | intracellular | 3.1.11.5 | MetaCyc_GCFA_2408_MONOMER | -
D-5-monosubstituted-hydantoin racemase | a D-5-monosubstituted hydantoin ⇌ an L-5-monosubstituted hydantoin | intracellular | 5.1.99.5 | MetaCyc_GCFA_1443_MONOMER | -
MNXR63743_i | L-5-benzyl-hydantoin ⇌ D-5-benzyl-hydantoin | intracellular | - | MetaCyc_GCFA_1443_MONOMER | -
MNXR9196_i | a 16S rRNA pseudouridine516 ⇌ a 16S rRNA uridine516 | intracellular | 5.4.99.19 | MetaCyc_GCFA_1095_MONOMER | -
MNXR64180_i | a quinone + shikimate ⇌ a quinol + 3-Dehydroshikimate | intracellular | 1.1.5.8 | MetaCyc_GCFA_1091_MONOMER | -
MNXR24190_i | a 3' half-tRNA molecule with a hydroxyl on its 5' end ⇌ a ligated tRNA | intracellular | 6.5.1.- | MetaCyc_GCFA_1084_MONOMER | -
MNXR11325_i | H(+) + GMP(3-) + adenosylcobalamin 5'-phosphate ⇌ adenosylcobinamide-GDP + alpha-ribazole 5'-phosphate(2-) | intracellular | 2.7.8.26 | MetaCyc_GCFA_2657_MONOMER | -
MNXR20666_i | H2O + a protein-L-tyrosine phosphate ⇌ a [protein]-L-tyrosine + phosphate | intracellular | 3.1.3.48 | MetaCyc_GCFA_2683_MONOMER or MetaCyc_GCFA_1020_MONOMER | -
MNXR61838_i | ATP + double-stranded DNA ⇌ a negatively supercoiled DNA + ADP + phosphate | intracellular | 5.99.1.3 | MetaCyc_GCFA_846_MONOMER or MetaCyc_GCFA_1274_MONOMER | -
MNXR20040_i | a negatively supercoiled DNA ⇌ a relaxed DNA | intracellular | 5.99.1.2 | MetaCyc_GCFA_2410_MONOMER or MetaCyc_GCFA_831_MONOMER or MetaCyc_GCFA_1996_MONOMER | -
MNXR49770_i | aromatic amino acid ⇌ an ester of aromatic amino acids | intracellular | 3.4.21.111 | MetaCyc_GCFA_2296_MONOMER or MetaCyc_GCFA_2310_MONOMER | -
MNXR61771_i | nonpolar amino acid ⇌ an ester of hydrophobic-amino acids | intracellular | 3.4.21.111 | MetaCyc_GCFA_2296_MONOMER or MetaCyc_GCFA_2310_MONOMER | -
MNXR63918_i | H2O + 3-trans,5-cis-tetradecadienoyl-CoA ⇌ H(+) + CoA + 3-trans,5-cis-tetradecadienoate | intracellular | 3.1.2.- | - | -
MNXR63919_i | 3-trans,5-cis-tetradecadienoyl-CoA ⇌ 2-trans,5-cis-tetradecadienoyl-CoA | intracellular | - | - | -
MNXR24269_i | H2O + 2-trans,5-cis-tetradecadienoyl-CoA ⇌ 3-hydroxy-5-cis-tetradecenoyl-CoA | intracellular | - | MetaCyc_GCFA_19_MONOMER or MetaCyc_GCFA_314_MONOMER | -
MNXR19964_i | N(6)-acetyl-L-lysine zwitterion + a deacetylated histone ⇌ an acetylated histone | intracellular | 3.5.1.98 | MetaCyc_GCFA_742_MONOMER | -
MNXR24206_i | an insertion sequence element IS30 ⇌ an insertion sequence IS30 with integrated transposon | intracellular | 2.7.7.- | MetaCyc_GCFA_2700_MONOMER | -
MNXR55552_i | H(+) + guanosine 3',5'-bis(diphosphate) + AMP ⇌ ATP + GDP(2-) | intracellular | 2.7.6.5 | MetaCyc_GCFA_579_MONOMER | -
MNXR63988_i | H2O + dGDP + an oxidized NrdH glutaredoxin-like protein ⇌ GDP(2-) + a reduced NrdH glutaredoxin-like protein | intracellular | 1.17.4.- | - | -
MNXR62119_i | CDP + an oxidized NrdH glutaredoxin-like protein ⇌ H2O + dCDP + a reduced NrdH glutaredoxin-like protein | intracellular | 1.17.4.- | - | -
MNXR63986_i | UDP + a reduced NrdH glutaredoxin-like protein ⇌ H2O + dUDP + an oxidized NrdH glutaredoxin-like protein | intracellular | 1.17.4.- | - | -
MNXR63987_i | H2O + dADP + an oxidized NrdH glutaredoxin-like protein ⇌ ADP + a reduced NrdH glutaredoxin-like protein | intracellular | 1.17.4.- | - | -
MNXR62032_i | (S)-methylmalonyl-CoA ⇌ (R)-methylmalonyl-CoA | intracellular | 5.1.99.1 | MetaCyc_GCFA_619_MONOMER | -
MNXR21667_i | 5'-chloro-5'-deoxyadenosine + phosphate ⇌ 5-chloro-5-deoxyribose 1-phosphate + adenine | intracellular | 2.4.2.1 | MetaCyc_GCFA_1221_MONOMER | -
MNXR21687_i | 5'-deoxy-5'-fluoroadenosine + phosphate ⇌ 5-fluoro-5-deoxy-D-ribose-1-phosphate + adenine | intracellular | 2.4.2.1 | MetaCyc_GCFA_1221_MONOMER | -
MNXR9339_i | H2O + adenosylcobalamin 5'-phosphate ⇌ adenosylcobalamin + phosphate | intracellular | 3.1.3.73 | MetaCyc_GCFA_473_MONOMER | -
MNXR48354_i | a tRNA pseudouridine38-40 ⇌ a tRNA uridine38-40 | intracellular | 5.4.99.12 | MetaCyc_GCFA_14_MONOMER or MetaCyc_GCFA_1092_MONOMER or MetaCyc_GCFA_1167_MONOMER or MetaCyc_GCFA_1299_MONOMER or MetaCyc_GCFA_497_MONOMER | -
MNXR24087_i | H2O + a protein L-serine phosphate ⇌ a [protein]-L-serine + phosphate | intracellular | 3.1.3.- | MetaCyc_GCFA_467_MONOMER | -
MNXR22554_i | H(+) + urea + L-canaline ⇌ L-canavanine + H2O | intracellular | 3.5.3.1 | MetaCyc_GCFA_471_MONOMER | -
RXN-14026 | CMP + H2O ⇌ cytidine + phosphate | intracellular | - | - | -
MNXR24139_i | an AP(apurinic or apyrimidinic) site created by glycosylic bond cleavage ⇌ a damaged DNA (purine or pyrimidine) | intracellular | 3.2.2.23 | MetaCyc_GCFA_1060_MONOMER | -
MNXR62029_i | H2O + methylacrylyl-CoA ⇌ 3-hydroxy-2-methylpropanoyl-CoA(4-) | intracellular | 4.2.1.17 | MetaCyc_GCFA_19_MONOMER or MetaCyc_GCFA_314_MONOMER | -
MNXR37688_i | ADP + phosphate + 4-(2'-carboxyphenyl)-4-oxobutyryl-CoA ⇌ CoA + 2-succinatobenzoate + ATP | intracellular | 6.2.1.26 | MetaCyc_GCFA_316_MONOMER | -
MNXR63002_i | 2-Hydroxy-2,4-pentadienoate ⇌ (3Z)-2-oxopent-3-enoate | intracellular | - | - | -
MNXR22021_i | H2O + salicyl-6-hydroxy-2-cyclohexene-on-oyl ⇌ H(+) + salicyl alcohol + 6-hydroxy-2-cyclohexen-one-carboxylate | intracellular | 3.1.1.1 | MetaCyc_GCFA_2588_MONOMER or MetaCyc_GCFA_536_MONOMER or MetaCyc_GCFA_1598_MONOMER | -
MNXR22022_i | H2O + benzyl-6-hydroxy-2-cyclohexene-on-oyl ⇌ H(+) + benzyl alcohol + 6-hydroxy-2-cyclohexen-one-carboxylate | intracellular | 3.1.1.1 | MetaCyc_GCFA_2588_MONOMER or MetaCyc_GCFA_536_MONOMER or MetaCyc_GCFA_1598_MONOMER | -
MNXR62606_i | H2O + Asn-tRNA(Asn) ⇌ 2 H(+) + L-asparagine zwitterion + tRNA(Asn) | intracellular | 3.1.1.29 | MetaCyc_GCFA_240_MONOMER | -
MNXR20792_i | (S)-4,5-dihydroxypentane-2,3-dione ⇌ (2S,4S)-2-methyl-2,4-dihydroxydihydrofuran-3-one | intracellular | - | - | -
MNXR20794_i | H2O + (2S,4S)-2-methyl-2,4-dihydroxydihydrofuran-3-one ⇌ (2S,4S)-2-methyl-2,3,3,4-tetrahydroxytetrahydrofuran | intracellular | - | - | -
MNXR19655_i | DNA combined with exogenous DNA to form a recombinational junction ⇌ resolution of recombinational junction formation of two intact strands | intracellular | 3.1.22.4 | MetaCyc_GCFA_315_MONOMER or MetaCyc_GCFA_1971_MONOMER | -
MNXR2316_i | (6R)-5,10-methenyltetrahydrofolate + ADP + phosphate ⇌ (6S)-5-formyltetrahydrofolate(2-) + ATP | intracellular | 6.3.3.2 | MetaCyc_GCFA_64_MONOMER | -
MNXR62124_i | (S)-4,5-dihydroxypentane-2,3-dione ⇌ (2R,4S)-2-methyl-2,4-dihydroxydihydrofuran-3-one | intracellular | - | - | -
MNXR62125_i | H2O + (2R,4S)-2-methyl-2,4-dihydroxydihydrofuran-3-one ⇌ (2R,4S)-2-methyltetrahydrofuran-2,3,3,4-tetrol | intracellular | - | - | -
RXN-14056 | (R)-methylmalonate-semialdehyde ⇌ (S)-methylmalonate semialdehyde | intracellular | - | - | -
MNXR49853_i | H2O + peptidoglycan D-alanyl-DAP crosslink ⇌ peptidoglycan tetrapeptide, glycan chain 1 + peptidoglycan tetrapeptide, glycan chain 2 | intracellular | 3.4.-.- | MetaCyc_GCFA_27_MONOMER | -
MNXR22398_i | 2,3-diketogulonate ⇌ 2-carboxy-L-xylonolactone | intracellular | - | - | -
MNXR22399_i | H2O + 2-carboxy-L-xylonolactone ⇌ H(+) + 2-carboxy-L-threo-pentonate | intracellular | - | - | -
MNXR22400_i | cyclic- 3,4-O-oxalyl-L-threonate ⇌ cyclic-2,3-O-oxalyl-L-threonate | intracellular | - | - | -
MNXR6607_i | a glycol ⇌ an epoxide + H2O | intracellular | 3.3.2.10 | MetaCyc_GCFA_154_MONOMER | -
MNXR49662_i | cellodextrin ⇌ cellulose + H2O | intracellular | 3.2.1.4 | MetaCyc_GCFA_1936_MONOMER | -
BIOMASS_REACTION | glycine + L-tyrosine zwitterion + L-aspartate(1-) + L-lysinium(1+) + L-threonine zwitterion + L-isoleucine zwitterion + L-leucine zwitterion + L-valine zwitterion + L-argininium(1+) + L-asparagine zwitterion + glutamate(1-) + L-glutamine zwitterion + L-proline + L-histidine zwitterion + L-alanine zwitterion + L-serine + L-cysteine zwitterion + L-methionine zwitterion + L-phenylalanine + L-tryptophan zwitterion + AMP + GMP(3-) + CMP + UMP(2-) + dAMP + dGMP(2-) + dCMP(2-) + dTMP + glycogen + ATP → ADP + phosphate + biomass | biomass | - | - | -